Lipoic acid metabolism in Parahaemophilus parainfluenzae
Subsystem of 729.347 (emmamglass/PATHGENN), a genome-scale metabolic model of Parahaemophilus parainfluenzae. It holds 3 reactions and 2 genes.
The model file names no subsystems; reactions are grouped by the subsystem or pathway that their identifiers have in BiGG, VMH, KEGG or MetaCyc, so a group may be only a fragment of its pathway.
Gene identifiers with a prefix, such as hpr:PARA_01280, appear to be sequence matches in KEGG and can belong to other species.

- Apoprotein + Octanoyl-ACP <=> Protein N6-(octanoyl)lysine + H+ + ACP in the cytosol. octanoyl-[acp]:protein N6-octanoyltransferase (EC 2.3.1.181), encoded by hpr:PARA_01280.
- (R)-Lipoic acid + ATP => PPi + Lipoyl-AMP in the cytosol. ATP:lipoate adenylyltransferase (EC 2.7.7.63), encoded by ece:Z5988.
- Lipoyl-AMP + Apoprotein <=> Protein N6-(lipoyl)lysine + AMP + 2 H+ in the cytosol. rxn07585 (EC 2.7.7.63), encoded by ece:Z5988.